One subsystem of Path2Models BMID000000140353, a genome-scale metabolic model of Lactobacillus casei (strain BL23): 1 reaction and 1 gene.
The model assigns no subsystems; reactions are grouped by the KEGG pathway of their KEGG reaction, so a group may be only a fragment of its pathway. Arrows are two-way because the pipeline did not curate directions.

- H(+) + CoA + N-acetyl demethylphosphinothricin ⇌ acetyl-CoA(4-) + demethyl-phosphinothricin in the intracellular. acetyl-CoA:demethylphosphinothricin N-acetyltransferase (EC 2.3.1.-), encoded by LCABL_27860. KEGG R08871.

Subsystem: Phosphonate and phosphinate metabolism